One carbon pool by folate in Bacteroidales bacterium UBA2716
Subsystem of 1950450.0 (lanl/friendlyNets), a genome-scale metabolic model of Bacteroidales bacterium UBA2716. It holds 9 reactions and 9 genes.
The model file names no subsystems; reactions are grouped by the subsystem or pathway that their identifiers have in BiGG, VMH, KEGG or MetaCyc, so a group may be only a fragment of its pathway.

- 5-Methyltetrahydrofolate + NADP ⇌ 5-10-Methylenetetrahydrofolate + NADPH + H+ in the cytosol. 5-methyltetrahydrofolate:NADP+ oxidoreductase (EC 1.5.1.20), encoded by MDA3823444.1.
- NADP + 5-10-Methylenetetrahydrofolate ⇌ 5-10-Methenyltetrahydrofolate + NADPH in the cytosol. 5,10-methylenetetrahydrofolate:NADP+ oxidoreductase (EC 1.5.1.5), encoded by MDA3822066.1.
- H2O + 5-10-Methenyltetrahydrofolate ⇌ 10-Formyltetrahydrofolate + H+ in the cytosol. 5,10-Methenyltetrahydrofolate 5-hydrolase(decyclizing) (EC 3.5.4.9), encoded by MDA3822066.1.
- NH3 + 5-10-Methenyltetrahydrofolate → 5-Formiminotetrahydrofolate + 2 H+ in the cytosol. 5-Formiminotetrahydrofolate ammonia-lyase (cyclizing) (EC 4.3.1.4), encoded by MDA3821467.1.
- N-Formyl-GAR + 2 H+ + Tetrahydrofolate ⇌ GAR + H2O + 5-10-Methenyltetrahydrofolate in the cytosol. rxn03005 (EC 2.1.2.2), encoded by MDA3823298.1.
- H2O + 5-10-Methenyltetrahydrofolate ⇌ 5-Formyltetrahydrofolate + H+ in the cytosol. S-Aminomethyldihydrolipoylprotein:(6S)-tetrahydrofolate aminomethyltransferase (ammonia-forming) (EC 2.1.2.10), encoded by MDA3821436.1 or MDA3824309.1 or MDA3821913.1.
- Folate + NADPH + H+ → Dihydrofolate + NADP in the cytosol. Dihydrofolate:NADP+ oxidoreductase (EC 1.5.1.3), no gene assigned.
- NADPH + H+ + Dihydrofolate → NADP + Tetrahydrofolate in the cytosol. 5,6,7,8-Tetrahydrofolate:NADP+ oxidoreductase (EC 1.5.1.3), no gene assigned.
- ATP + Formate + Tetrahydrofolate → ADP + Phosphate + 10-Formyltetrahydrofolate in the cytosol. Formate:tetrahydrofolate ligase (ADP-forming) (EC 6.3.4.3), encoded by MDA3822050.1 or MDA3821852.1.